photoautotrophy (WiFuchs/cvmax): Transport, Mitochondrial
Organism: an organism or community that the file does not name
29 reactions and 7 genes.
The model file names no subsystems; reactions are grouped by the subsystem or pathway that their identifiers have in BiGG, VMH, KEGG or MetaCyc, so a group may be only a fragment of its pathway.

1. 2-Dehydropantoate transport, mitochondria (2DHPtm)
   2-Dehydropantoate [cytoplasm] ⇌ 2-Dehydropantoate [mitochondrion]

2. 3-(4-hydroxyphenyl)pyruvate mitochondrial transport via proton symport (34HPPt2m)
   3-(4-Hydroxyphenyl)pyruvate [cytoplasm] + H+ [cytoplasm] ⇌ 3-(4-Hydroxyphenyl)pyruvate [mitochondrion] + H+ [mitochondrion]

3. 3-Methyl-2-oxopentanoate transport, diffusion, mitochondria (3MOPtm)
   (S)-3-Methyl-2-oxopentanoate [cytoplasm] ⇌ (S)-3-Methyl-2-oxopentanoate [mitochondrion]

4. 4-aminobutanoate transport via diffusion, mitochondria (4ABUTtm)
   4-Aminobutanoate [cytoplasm] ⇌ 4-Aminobutanoate [mitochondrion]

5. Acetoacetate transport via diffusion, mitochondria (ACACtm)
   Acetoacetate [cytoplasm] ⇌ Acetoacetate [mitochondrion]

6. acetate transport, mitochondrial (ACtm)
   Acetate [cytoplasm] ⇌ Acetate [mitochondrion]

7. Equilibrative nucleoside transporter, mitochondrial (ADNtm)
   Adenosine [cytoplasm] ⇌ Adenosine [mitochondrion]
   Genes: maker_Scaffold_995-augustus-gene-0.92

8. S-Adenosyl-L-methionine reversible transport, mitochondrial (AMETt2m)
   S-Adenosyl-L-homocysteine [cytoplasm] + S-Adenosyl-L-methionine [mitochondrion] ⇌ S-Adenosyl-L-homocysteine [mitochondrion] + S-Adenosyl-L-methionine [cytoplasm]
   Genes: maker_Scaffold_1611-augustus-gene-0.43

9. Asparagine/H+ symporter, mitochondrial (ASNtm)
   L-Asparagine [cytoplasm] + H+ [cytoplasm] ⇌ L-Asparagine [mitochondrion] + 2 H+ [mitochondrion]
   Genes: genemark_Scaffold_637-abinit-gene-0.24

10. CO2 transport, mitochondrial (CO2tm)
   CO2 [cytoplasm] ⇌ CO2 [mitochondrion]

11. dicarboxylate transport, mitochondrial (DICtm)
   L-Malate [cytoplasm] + Succinate [mitochondrion] ⇌ L-Malate [mitochondrion] + Succinate [cytoplasm]

12. ethanol transport to mitochondria (diffusion) (ETOHtm)
   Ethanol [cytoplasm] ⇌ Ethanol [mitochondrion]

13. butanoyl-CoA transport (mitochondria) (FA40COAtm)
   Butanoyl-CoA [cytoplasm] ⇌ Butanoyl-CoA [mitochondrion]

14. farnesyl pyrophosphate transport, mitochondria (FRDPtm)
   trans,trans-Farnesyl diphosphate [cytoplasm] ⇌ trans,trans-Farnesyl diphosphate [mitochondrion]

15. Vacuolar amino acid transporter (gln-L), mitochondrial (GLNtm)
   L-Glutamine [cytoplasm] + H+ [cytoplasm] → L-Glutamine [mitochondrion] + H+ [mitochondrion]
   Genes: genemark_Scaffold_637-abinit-gene-0.24

16. Amino acid transporter (gly), mitochondrial (GLYtm)
   Glycine [cytoplasm] + H+ [cytoplasm] ⇌ Glycine [mitochondrion] + H+ [mitochondrion]
   Genes: maker_Scaffold_97-snap-gene-0.144

17. hydrogen peroxide transport via diffusion, mitochondria (H2O2tm)
   Hydrogen peroxide [cytoplasm] ⇌ Hydrogen peroxide [mitochondrion]

18. H2O transport, mitochondrial (H2Otm)
   H2O [cytoplasm] ⇌ H2O [mitochondrion]
   Genes: maker_Scaffold_899-augustus-gene-0.126

19. Hydroxymethylglutaryl-CoA reversible mitochondrial transport (HMGCOAtm)
   Hydroxymethylglutaryl-CoA [cytoplasm] ⇌ Hydroxymethylglutaryl-CoA [mitochondrion]

20. methionine transport, mitochondria (METtm)
   L-Methionine [cytoplasm] ⇌ L-Methionine [mitochondrion]

21. 5,10-Methylenetetrahydrofolate uptake carrier, mitochondria (MLTHFtm)
   H+ [cytoplasm] + 5,10-Methylenetetrahydrofolate [cytoplasm] ⇌ H+ [mitochondrion] + 5,10-Methylenetetrahydrofolate [mitochondrion]
   Genes: maker_Scaffold_300-augustus-gene-0.50

22. ammonia transport, mitochondria (NH4tm)
   H+ [cytoplasm] + Ammonium [cytoplasm] ⇌ H+ [mitochondrion] + Ammonium [mitochondrion]

23. protoheme transport (mitochondria) (PHEMEtm)
   Protoheme [cytoplasm] ⇌ Protoheme [mitochondrion]

24. palmitoyl-CoA transport (mitochondria) (PMTCOAtm)
   Palmitoyl-CoA (n-C16:0CoA) [mitochondrion] ⇌ Palmitoyl-CoA (n-C16:0CoA) [cytoplasm]

25. propanoate transport, mitochondria (PPAtm)
   Propionate (n-C3:0) [cytoplasm] ⇌ Propionate (n-C3:0) [mitochondrion]

26. propanoyl-CoA transport, mitochondria (PPCOAtm)
   Propanoyl-CoA [cytoplasm] ⇌ Propanoyl-CoA [mitochondrion]

27. Proline/H+ symporter, mitochondrial (PROtm)
   H+ [cytoplasm] + L-Proline [cytoplasm] ⇌ H+ [mitochondrion] + L-Proline [mitochondrion]
   Genes: genemark_Scaffold_243-abinit-gene-0.28

28. pyruvate transport by free diffusion, mitochondrial (PYRtm)
   Pyruvate [mitochondrion] → Pyruvate [cytoplasm]

29. Tetrahydrofolate uptake carrier, mitochondria (THFtm)
   H+ [cytoplasm] + 5,6,7,8-Tetrahydrofolate [cytoplasm] ⇌ H+ [mitochondrion] + 5,6,7,8-Tetrahydrofolate [mitochondrion]

Genes: maker_Scaffold_995-augustus-gene-0.92, maker_Scaffold_1611-augustus-gene-0.43, genemark_Scaffold_637-abinit-gene-0.24, maker_Scaffold_97-snap-gene-0.144, maker_Scaffold_899-augustus-gene-0.126, maker_Scaffold_300-augustus-gene-0.50, genemark_Scaffold_243-abinit-gene-0.28